Lactobacillus brevis TMW 1.313 (Tjmoutinho/Lactobacillus): genome-scale metabolic model of Levilactobacillus brevis
File 1580.52.xml in the GitHub repository Tjmoutinho/Lactobacillus.

The model has 1026 reactions, 1076 metabolites and 557 genes. Metabolites by compartment: cytosol 972, extracellular 104.
The model file names no subsystems; reactions are grouped by the subsystem or pathway that their identifiers have in BiGG, VMH, KEGG or MetaCyc, so a group may be only a fragment of its pathway.

Subsystems (reactions, genes):
- Reactions with no subsystem: 288, 225
- Transport: 109, 96
- Exchange and demand reactions: 105, 0
- Purine metabolism: 56, 37
- Pyrimidine metabolism: 48, 38
- Glycolysis / Gluconeogenesis: 22, 36
- Fatty acid biosynthesis: 18, 6
- Porphyrin and chlorophyll metabolism: 18, 5
- Pentose and glucuronate interconversions: 15, 28
- Pentose phosphate pathway: 15, 26
- Amino sugar and nucleotide sugar metabolism: 14, 14
- Galactose metabolism: 13, 8
- Arginine and proline metabolism: 13, 12
- Ubiquinone and other terpenoid-quinone biosynthesis: 12, 5
- Alanine, aspartate and glutamate metabolism: 11, 14
- Pantothenate and CoA biosynthesis: 10, 7
- Nicotinate and nicotinamide metabolism: 10, 8
- Glycine, serine and threonine metabolism: 10, 10
- Starch and sucrose metabolism: 9, 14
- Riboflavin metabolism: 9, 5
- Glycerophospholipid metabolism: 8, 9
- One carbon pool by folate: 8, 5
- Peptidoglycan biosynthesis: 7, 4
- Pyruvate metabolism: 7, 13
- Cysteine and methionine metabolism: 6, 7
- Primary bile acid biosynthesis: 6, 6
- Terpenoid backbone biosynthesis: 6, 7
- Thiamine metabolism: 6, 7
- Fatty acid elongation: 6, 2
- Propanoate metabolism: 6, 14
- Anthocyanin biosynthesis: 6, 1
- Glyoxylate and dicarboxylate metabolism: 6, 7
- Glutathione metabolism: 5, 8
- Vitamin B6 metabolism: 5, 2
- Glycerolipid metabolism: 5, 9
- Fructose and mannose metabolism: 5, 6
- Sphingolipid metabolism: 4, 3
- Streptomycin biosynthesis: 4, 6
- Atrazine degradation: 4, 3
- Retinol metabolism: 4, 5
- Histidine metabolism: 4, 6
- beta-Alanine metabolism: 3, 4
- Taurine and hypotaurine metabolism: 3, 4
- Butanoate metabolism: 3, 2
- Lysine biosynthesis: 3, 0
- Drug metabolism - cytochrome P450: 3, 4
- Valine, leucine and isoleucine degradation: 3, 2
- D-Glutamine and D-glutamate metabolism: 3, 3
- Methane metabolism: 2, 4
- Ascorbate and aldarate metabolism: 2, 2
- Inositol phosphate metabolism: 2, 2
- Fatty Acid Degradation: 2, 6
- Arachidonic acid metabolism: 2, 1
- Ether lipid metabolism: 2, 1
- Lysine degradation: 2, 1
- Chloroalkane and chloroalkene degradation: 2, 4
- sophoraflavanone G biosynthesis: 2, 3
- Naphthalene degradation: 2, 4
- Carbon fixation in photosynthetic organisms: 2, 3
- D-Alanine metabolism: 2, 3
- Carotenoid biosynthesis: 2, 2
- Benzoate degradation: 2, 3
- Tyrosine metabolism: 2, 6
- Folate biosynthesis: 2, 1
- Steroid biosynthesis: 2, 0
- superpathway of chorismate metabolism: 2, 0
- Biosynthesis of siderophore group nonribosomal peptides: 1, 1
- S-adenosyl-L-methionine cycle I: 1, 1
- superpathway of (Kdo)2-lipid A biosynthesis: 1, 2
- (aminomethyl)phosphonate degradation: 1, 1
- 2-deoxy-D-glucose 6-phosphate degradation: 1, 2
- pyruvate fermentation to opines: 1, 1
- Phenylalanine metabolism: 1, 1
- L-proline biosynthesis II (from arginine): 1, 2
- poly(ribitol phosphate) wall teichoic acid biosynthesis I (B. subtilis): 1, 1
- fructan biosynthesis: 1, 1
- glycerol degradation I: 1, 2
- citrate lyase activation: 1, 2
- Clavulanic acid biosynthesis: 1, 2
- Synthesis and degradation of ketone bodies: 1, 1
- Phenylalanine, tyrosine and tryptophan biosynthesis: 1, 1
- 1,3-propanediol biosynthesis (engineered): 1, 1
- Lipoic acid metabolism: 1, 3
- succinoglycan biosynthesis: 1, 1
- Selenocompound metabolism: 1, 2
- Flavone and flavonol biosynthesis: 1, 2
- rubber biosynthesis: 1, 1
- Nitrogen metabolism: 1, 1
- heterolactic fermentation: 1, 2
- ATP biosynthesis: 1, 5
- Citrate cycle (TCA cycle): 1, 1
- Lipopolysaccharide biosynthesis: 1, 1
- superpathway of methylglyoxal degradation: 1, 2
- aerobic respiration I (cytochrome c): 1, 1
- dibenzothiophene desulfurization: 1, 1
- lactose degradation II: 1, 1
- Cyanoamino acid metabolism: 1, 1
- ophiobolin F biosynthesis: 1, 1
- Metabolism of xenobiotics by cytochrome P450: 1, 4
- Drug metabolism - other enzymes: 1, 1
- C5-Branched dibasic acid metabolism: 1, 3
- sedoheptulose bisphosphate bypass: 1, 2
- Glycosphingolipid biosynthesis - ganglio series: 1, 1
- pentose phosphate pathway (oxidative branch) I: 1, 1
- Xylene degradation: 1, 1
- superpathway of pentose and pentitol degradation: 1, 1
- enterobacterial common antigen biosynthesis: 1, 0
- superpathway of ergosterol biosynthesis I: 1, 0
- L-leucine degradation I: 1, 0
- Valine, leucine and isoleucine biosynthesis: 1, 0
- L-isoleucine degradation I: 1, 0
- glycine betaine biosynthesis IV (from glycine): 1, 0

Biomass reaction GramPositiveBiomass auto biomass: 41.2914 ATP + 0.00793966 NAD + 0.00793966 NADP + 0.00793966 CoA + 0.00793966 FAD + 0.00793966 Pyridoxal phosphate + 0.00793966 S-Adenosyl-L-methionine + 0.261005 L-Glutamate + 0.00793966 Heme + 0.00793966 Mn2+ + 0.409331 Glycine + 0.00793966 Zn2+ + 0.267561 L-Alanine + 0.0424026 GTP + 0.323695 L-Lysine + 0.148326 L-Aspartate + 0.00793966 GSH + 0.00793966 Sulfate + 0.193398 L-Arginine + 0.0261242 CTP + 0.261005 L-Glutamine + 0.216753 L-Serine + 0.00793966 TPP + 0.00793966 Cu2+ + 0.113498 L-Methionine + 0.0282247 UTP + 0.00793966 Ca2+ + 0.0544956 L-Tryptophan + 0.176189 L-Phenylalanine + 41.257 H+ + 0.11104 L-Tyrosine + 0.056954 L-Cysteine + 0.00793966 Tetrahydrofolate + 0.00793966 Cl- + 0.34746 L-Leucine + 0.0151791 dATP + 0.00793966 Putrescine + 0.0819482 L-Histidine + 0.161028 L-Proline + 0.148326 L-Asparagine + 0.00793966 Co2+ + 0.307716 L-Valine + 0.186842 L-Threonine + 0.00793966 Calomide + 0.00793966 10-Formyltetrahydrofolate + 0.00793966 K+ + 0.00793966 Riboflavin + 0.0116961 dGTP + 0.00793966 Mg + 0.00793966 Spermidine + 0.270429 L-Isoleucine + 0.00793966 5-Methyltetrahydrofolate + 0.0116961 dCTP + 0.0151791 TTP + 0.00793966 Siroheme + 0.00180606 Bactoprenyl diphosphate + 0.00793966 Fe2+ + 0.00793966 fe3 + 0.00180606 tcam + 0.00793966 ACP + 0.00793966 2-Demethylmenaquinone 8 + 0.00793966 Menaquinone 8 + 0.00858713 phosphatidylethanolamine dioctadecanoyl + 0.00858713 Phosphatidylglycerol dioctadecanoyl + 0.00793966 Ubiquinone-8 + 0.00180606 Peptidoglycan polymer (n subunits) + 0.00180606 glycerol teichoic acid (n=45), linked, unsubstituted + 0.00180606 glycerol teichoic acid (n=45), linked, D-ala substituted + 0.00180606 glycerol teichoic acid (n=45), linked, glucose substituted + 0.00858713 Diisoheptadecanoylphosphatidylethanolamine + 0.00858713 Dianteisoheptadecanoylphosphatidylethanolamine + 0.00858713 Diisoheptadecanoylphosphatidylglycerol + 0.00858713 Dianteisoheptadecanoylphosphatidylglycerol + 0.00180606 Stearoyllipoteichoic acid (n=24), linked, unsubstituted + 0.00180606 Isoheptadecanoyllipoteichoic acid (n=24), linked, unsubstituted + 0.00180606 Anteisoheptadecanoyllipoteichoic acid (n=24), linked, unsubstituted + 0.00180606 Stearoyllipoteichoic acid (n=24), linked, glucose substituted + 0.00180606 Isoheptadecanoyllipoteichoic acid (n=24), linked, glucose substituted + 0.00180606 Anteisoheptadecanoyllipoteichoic acid (n=24), linked, glucose substituted + 0.00180606 Stearoyllipoteichoic acid (n=24), linked, N-acetyl-D-glucosamine + 0.00180606 Isoheptadecanoyllipoteichoic acid (n=24), linked, N-acetyl-D-glucosamine + 0.00180606 Anteisoheptadecanoyllipoteichoic acid (n=24), linked, N-acetyl-D-glucosamine + 0.00180606 Stearoyllipoteichoic acid (n=24), linked, D-alanine substituted + 0.00180606 Isoheptadecanoyllipoteichoic acid (n=24), linked, D-alanine substituted + 0.00180606 Anteisoheptadecanoyllipoteichoic acid (n=24), linked, D-alanine substituted + 0.00858713 Stearoylcardiolipin (B. subtilis) + 0.00858713 Isoheptadecanoylcardiolipin (B. subtilis) + 0.00858713 Anteisoheptadecanoylcardiolipin (B. subtilis) + Protein biosynthesis + DNA replication + RNA transcription => 45.354 H2O + 41.257 ADP + 41.2491 Phosphate + 0.184897 PPi + 0.00793966 Dimethylbenzimidazole + 0.00793966 Cobinamide + Biomass + 0.00793966 apo-ACP + 0.00722423 Peptidoglycan polymer (n-1 subunits)